Selenoamino acid metabolism in Klebsiella pneumoniae UHKPC27
Subsystem of AGORA2 Klebsiella pneumoniae UHKPC27, a genome-scale metabolic model of Klebsiella pneumoniae UHKPC27, version 2.01. It holds 5 reactions and 9 genes.
Reactions are grouped by the subsystem they have in other AGORA2 strains.

- Water + selenomethionine ⇌ 2-Oxobutanoate + Methaneselenol + Ammonium in the cytoplasm. Cystathionine Gamma-Lyase (EC 4.4.1.1), encoded by 1284813.3.888.peg.
- Water + Se-Adenosylselenohomocysteine → Adenosine + Selenohomocysteine in the cytoplasm. Se-Adenosylselenohomocysteine Hydrolase (EC 3.3.1.1), encoded by WP_002890202.1 or HK58_RS25710 or WP_002893884.1.
- Selenohomocysteine + L-serine → Water + Selenocystathionine in the cytoplasm. Selanocystathionine Beta-Synthase (EC 4.2.1.22), encoded by WP_004150913.1 or HK58_RS22530.
- ATP + Water + Selenide → AMP + hydrogenphosphate + Selenophosphate in the cytoplasm. Selenophosphate Synthase (EC 2.7.9.3), encoded by HK58_RS04495 or WP_002920552.1.
- Selenophosphate + L-Seryl-tRNA(Sec) → proton + hydrogenphosphate + L-Selenocysteinyl-tRNA(Sec) in the cytoplasm. selenocysteine synthase (EC 2.9.1.1), encoded by WP_004151211.1.